A KEGG organism pathway
Organism: Xylella fastidiosa M23 (Prokaryotes > Bacteria > other Gammaproteobacteria > Xylella)
Projected from a reference pathway through KEGG orthologs, so not all of it need apply to this organism.

[Reactions]
  L-Glutamate => L-Glutamyl 5-phosphate. ATP + L-Glutamate <=> ADP + L-Glutamyl 5-phosphate (R00239, EC 2.7.2.11). Catalysed by glutamate 5-kinase: XfasM23_0290.
  L-Glutamyl 5-phosphate => L-Glutamate 5-semialdehyde. L-Glutamate 5-semialdehyde + Orthophosphate + NADP+ <=> L-Glutamyl 5-phosphate + NADPH + H+ (R03313, EC 1.2.1.41). Catalysed by glutamate-5-semialdehyde dehydrogenase: XfasM23_0291.

Name of this pathway: Carbapenem biosynthesis - Xylella fastidiosa M23
KEGG pathway xfn00332
Class: Metabolism > Biosynthesis of other secondary metabolites
